A KEGG organism pathway
Organism: Pseudotamlana carrageenivorans (Prokaryotes > Bacteria > Bacteroidota > Pseudotamlana)
The steps and any description are KEGG's general ones. This genome's genes are matched to them by orthology.

Reaction sequence 1:
1) Sulfate => Adenylyl sulfate. ATP + Sulfate <=> Diphosphate + Adenylyl sulfate (R00529, EC 2.7.7.4). Catalysed by sulfate adenylyltransferase subunit 1: C1A40_09685, C1A40_10400; sulfate adenylyltransferase subunit 2: C1A40_09680, C1A40_10410.
2) Adenylyl sulfate => 3'-Phosphoadenylyl sulfate. ATP + Adenylyl sulfate <=> ADP + 3'-Phosphoadenylyl sulfate (R00509, EC 2.7.1.25). Catalysed by adenylylsulfate kinase: cysC (C1A40_10415).
3) 3'-Phosphoadenylyl sulfate => Sulfite. Thioredoxin + 3'-Phosphoadenylyl sulfate <=> Thioredoxin disulfide + Sulfite + Adenosine 3',5'-bisphosphate (R02021, EC 1.8.4.8). Catalysed by phosphoadenosine phosphosulfate reductase: C1A40_09675.
4) Sulfite => Hydrogen sulfide. Hydrogen sulfide + 3 NADP+ + 3 H2O <=> Sulfite + 3 NADPH + 3 H+ (R00858, EC 1.8.1.2). Catalysed by sulfite reductase (NADPH) flavoprotein alpha-component: C1A40_05250. Alternatively: Hydrogen sulfide + 6 Oxidized ferredoxin + 3 H2O <=> Sulfite + 6 Reduced ferredoxin + 6 H+ (R00859, EC 1.8.7.1). Catalysed by sulfite reductase (ferredoxin): C1A40_09690.

Further reactions:
Hydrogen sulfide => L-Cysteine. O-Acetyl-L-serine + Hydrogen sulfide <=> L-Cysteine + Acetate (R00897, EC 2.5.1.47). Catalysed by cysteine synthase: cysK (C1A40_00660).

This pathway is Sulfur cycle - Pseudotamlana carrageenivorans.
KEGG pathway taj01320
Class: Pathway map

Modules complete in this genome:
Cysteine biosynthesis, serine => cysteine (M00021)
Assimilatory sulfate reduction, sulfate => H2S (M00176)
